D-Amino acid metabolism - Salmonella enterica subsp. enterica serovar Thompson
KEGG pathway sene00470
Organism: Salmonella enterica subsp. enterica serovar Thompson (Prokaryotes > Bacteria > Enterobacteria > Salmonella)
The steps and any description are KEGG's general ones. This genome's genes are matched to them by orthology.
Class: Metabolism > Metabolism of other amino acids

Reactions:
D-Ornithine => Putrescine. D-Ornithine <=> Putrescine + CO2 (R12304, EC 4.1.1.116). Catalysed by D-ornithine/D-lysine decarboxylase: IA1_11770.
L-Arginine <=> D-Arginine (R00567, EC 5.1.1.10). Catalysed by amino-acid racemase: IA1_14520.
L-Alanine <=> D-Alanine (R00401, EC 5.1.1.1). Catalysed by alanine racemase: IA1_08945, alr (IA1_20675).
D-Alanine => D-Alanyl-D-alanine. ATP + 2 D-Alanine <=> ADP + Orthophosphate + D-Alanyl-D-alanine (R01150, EC 6.3.2.4). Catalysed by D-alanine-D-alanine ligase: IA1_02040, ddl (IA1_00655).
L-Aspartate <=> D-Aspartate (R00491, EC 5.1.1.13). Catalysed by aspartate racemase: IA1_22030.
L-Glutamine <=> D-Glutamine (R00579, EC 5.1.1.10). Catalysed by amino-acid racemase: IA1_14520.
D-Glutamine => D-Glutamate. D-Glutamine + H2O <=> D-Glutamate + Ammonia (R01579, EC 3.5.1.2). Catalysed by glutaminase: IA1_07550.
D-Glutamate => UDP-N-acetylmuramoyl-L-alanyl-D-glutamate. ATP + UDP-N-acetylmuramoyl-L-alanine + D-Glutamate <=> ADP + Orthophosphate + UDP-N-acetylmuramoyl-L-alanyl-D-glutamate (R02783, EC 6.3.2.9). Catalysed by UDP-N-acetylmuramoylalanine--D-glutamate ligase: murD (IA1_00635).
N-Acetyl-D-glutamate <=> N-Acetyl-L-glutamate (R13097, EC 5.1.1.25). Catalysed by L-Ala-D/L-Glu epimerase / N-acetyl-D-glutamate racemase: IA1_08335.
L-Glutamate <=> D-Glutamate (R00260, EC 5.1.1.3). Catalysed by glutamate racemase: IA1_20100.
L-Serine <=> D-Serine (R00589, EC 5.1.1.10). Catalysed by amino-acid racemase: IA1_14520.
D-Serine <=> Pyruvate. D-Serine <=> Pyruvate + Ammonia (R00221, EC 4.3.1.18). Catalysed by D-serine dehydratase: IA1_18490.
L-Ornithine <=> D-Ornithine (R00672, EC 5.1.1.10, 5.1.1.12). Catalysed by ornithine racemase: IA1_11760; amino-acid racemase: IA1_14520.
D-Phenylalanine => Phenylpyruvate. D-Phenylalanine + H2O + Quinone <=> Phenylpyruvate + Ammonia + Hydroquinone (R01374, EC 1.4.5.1). Catalysed by D-amino-acid dehydrogenase: IA1_08950.
L-Cysteine <=> D-Cysteine (R00903, EC 5.1.1.10). Catalysed by amino-acid racemase: IA1_14520.
D-Cysteine => Pyruvate. D-Cysteine + H2O <=> Hydrogen sulfide + Ammonia + Pyruvate (R01874, EC 4.4.1.15). Catalysed by D-cysteine desulfhydrase: IA1_09705.
LL-2,6-Diaminoheptanedioate <=> meso-2,6-Diaminoheptanedioate (R02735, EC 5.1.1.7). Catalysed by diaminopimelate epimerase: dapF (IA1_19175).
meso-2,6-Diaminoheptanedioate => L-Lysine. meso-2,6-Diaminoheptanedioate <=> L-Lysine + CO2 (R00451, EC 4.1.1.20). Catalysed by diaminopimelate decarboxylase: IA1_14510.
L-Lysine <=> D-Lysine (R00460, EC 5.1.1.10). Catalysed by amino-acid racemase: IA1_14520.
D-Lysine => Cadaverine. D-Lysine <=> Cadaverine + CO2 (R12305, EC 4.1.1.116). Catalysed by D-ornithine/D-lysine decarboxylase: IA1_11770.
